bin26_SPAdes_re-assembly_contigs.fa_assembly.RAST.mdl (vicru93/Community-scale-metabolic-modelling-in-AD): Alternate Carbon Metabolism
Organism: an organism or community that the file does not name
5 reactions and 15 genes.
The model file names no subsystems; reactions are grouped by the subsystem or pathway that their identifiers have in BiGG, VMH, KEGG or MetaCyc, so a group may be only a fragment of its pathway.

1. Lactose galactohydrolase (rxn00816_c0), EC 3.2.1.108, 3.2.1.23
   H2O + LACT <=> D-Glucose + Galactose  (cytosol)
   Genes: bin26_SPAdes_re-assembly_contigs.fa_assembly.RAST.CDS.493_mRNA and bin26_SPAdes_re-assembly_contigs.fa_assembly.RAST.CDS.1120 and bin26_SPAdes_re-assembly_contigs.fa_assembly.RAST.CDS.493 and bin26_SPAdes_re-assembly_contigs.fa_assembly.RAST.CDS.1427 and bin26_SPAdes_re-assembly_contigs.fa_assembly.RAST.CDS.828 and bin26_SPAdes_re-assembly_contigs.fa_assembly.RAST.CDS.1427_mRNA and bin26_SPAdes_re-assembly_contigs.fa_assembly.RAST.CDS.828_mRNA and bin26_SPAdes_re-assembly_contigs.fa_assembly.RAST.CDS.1120_mRNA
   Rhea 10079, 28662; KEGG R06114, R01100; MetaNetX MNXR101000

2. D-glucose aldose-ketose-isomerase (rxn00223_c0), EC 5.3.1.5
   D-Glucose <=> D-Fructose  (cytosol)
   Genes: bin26_SPAdes_re-assembly_contigs.fa_assembly.RAST.CDS.1980
   KEGG R00307; MetaNetX MNXR138924

3. D-mannose-6-phosphate aldose-ketose-isomerase (rxn00559_c0), EC 5.3.1.8
   D-mannose-6-phosphate <=> D-fructose-6-phosphate  (cytosol)
   Genes: bin26_SPAdes_re-assembly_contigs.fa_assembly.RAST.CDS.519 and bin26_SPAdes_re-assembly_contigs.fa_assembly.RAST.CDS.519_mRNA
   Rhea 12359; KEGG R00772; MetaNetX MNXR138575

4. Glycerone phosphate phosphohydrolase (alkaline optimum) (rxn00743_c0), EC 3.1.3.1, 3.1.3.2
   H2O + Glycerone-phosphate => Phosphate + Glycerone  (cytosol)
   Genes: bin26_SPAdes_re-assembly_contigs.fa_assembly.RAST.CDS.2047 and bin26_SPAdes_re-assembly_contigs.fa_assembly.RAST.CDS.2047_mRNA and bin26_SPAdes_re-assembly_contigs.fa_assembly.RAST.CDS.207_mRNA and bin26_SPAdes_re-assembly_contigs.fa_assembly.RAST.CDS.207
   Rhea 51729, 51731; KEGG R01010; MetaNetX MNXR95764

5. Glycolate oxidase (rxn08655_c0)
   Glycolate + Ubiquinone-8 => Glyoxalate + Ubiquinol-8  (cytosol)
   MetaNetX MNXR100339

Genes: bin26_SPAdes_re-assembly_contigs.fa_assembly.RAST.CDS.493_mRNA, bin26_SPAdes_re-assembly_contigs.fa_assembly.RAST.CDS.1120, bin26_SPAdes_re-assembly_contigs.fa_assembly.RAST.CDS.493, bin26_SPAdes_re-assembly_contigs.fa_assembly.RAST.CDS.1427, bin26_SPAdes_re-assembly_contigs.fa_assembly.RAST.CDS.828, bin26_SPAdes_re-assembly_contigs.fa_assembly.RAST.CDS.1427_mRNA, bin26_SPAdes_re-assembly_contigs.fa_assembly.RAST.CDS.828_mRNA, bin26_SPAdes_re-assembly_contigs.fa_assembly.RAST.CDS.1120_mRNA, bin26_SPAdes_re-assembly_contigs.fa_assembly.RAST.CDS.1980, bin26_SPAdes_re-assembly_contigs.fa_assembly.RAST.CDS.519, bin26_SPAdes_re-assembly_contigs.fa_assembly.RAST.CDS.519_mRNA, bin26_SPAdes_re-assembly_contigs.fa_assembly.RAST.CDS.2047, bin26_SPAdes_re-assembly_contigs.fa_assembly.RAST.CDS.2047_mRNA, bin26_SPAdes_re-assembly_contigs.fa_assembly.RAST.CDS.207_mRNA, bin26_SPAdes_re-assembly_contigs.fa_assembly.RAST.CDS.207